Phenylalanine, tyrosine and tryptophan biosynthesis in an organism or community that the file does not name
Subsystem of universe_gramneg (cdanielmachado/carveme), a genome-scale metabolic model of an organism or community that the file does not name. It holds 12 reactions.
The model file names no subsystems; reactions are grouped by the subsystem or pathway that their identifiers have in BiGG, VMH, KEGG or MetaCyc, so a group may be only a fragment of its pathway.

reaction | equation | compartment | EC | gene rule | PMID
Anthranilate synthase 2 | Chorismate + Ammonium -> Anthranilate + H2O + H+ + Pyruvate | cytosol | 4.1.3.27 | - | -
Prephenate transaminase | L-Glutamate + H+ + Prephenate <-> L-Arogenate + 2-Oxoglutarate | cytosol | - | - | -
ARNO | L-Arogenate + NAD+ -> CO2 + H+ + NADH + L-Tyrosine | cytosol | - | - | -
L-Arogenate hydro-lyase | L-Arogenate -> CO2 + H2O + L-Phenylalanine | cytosol | 4.2.1.51, 4.2.1.91 | - | -
Phenylalanine racemase | L-Phenylalanine <-> D-phenylalanine + 2 H+ | cytosol | - | - | -
C4HP | 3-(4-Hydroxyphenyl)pyruvate + H+ <-> 4-Hydroxyphenylacetaldehyde + CO2 | cytosol | - | - | -
HPH4CL | 4-Hydroxyphenylacetate + H+ -> CO2 + 4-methylphenol | cytosol | - | - | -
O2XOADOX | 2 Oxoadipate + CoA + 5 H+ + NAD+ <-> CO2 + Glutaryl-CoA + NADH | cytosol | - | - | -
Quinate dehydrogenase  pyrroloquinoline quinone | Pyrroloquinoline-quinone + Quinate <-> 3-Dehydroquinate + Reduced pyrroloquinoline-quinone | cytosol | 1.1.5.8, 1.1.99.25 | - | -
Quinate dehydrogenase  NADP | NADP+ + Quinate <-> 3-Dehydroquinate + H+ + NADPH | cytosol | - | - | -
QSDH | Pyrroloquinoline-quinone + Shikimate <-> 3-Dehydroshikimate + Reduced pyrroloquinoline-quinone | cytosol | - | - | -
SKDH_1 | 3-Dehydroshikimate + H+ + NADH -> NAD+ + Shikimate | cytosol | - | - | -